Nitrogen metabolism in an organism or community that the file does not name
Subsystem of C3M06 (sirno/niche_expansion_data), a genome-scale metabolic model of an organism or community that the file does not name. It holds 12 reactions and 13 genes.
The model file names no subsystems; reactions are grouped by the subsystem or pathway that their identifiers have in BiGG, VMH, KEGG or MetaCyc, so a group may be only a fragment of its pathway.

1. Allantoinase (ALLTN), EC 3.5.2.5
   Allantoin + H2O -> Allantoate + H+  (cytosol)
   Genes: SEED_fig_6666666_289278_peg_2797 or SEED_fig_6666666_289278_peg_3640 or SEED_fig_6666666_289278_peg_58

2. Cyanate aminohydrolase (CYNTAH), EC 4.2.1.104
   Cyanate + 3 H+ + Bicarbonate -> 2 CO2 + Ammonium  (cytosol)
   Genes: SEED_fig_6666666_289278_peg_1253

3. L-glutamate ferredoxin oxidoreductase (GLMS_syn), EC 1.4.7.1
   2-Oxoglutarate + L-Glutamine + 2 H+ + 2 Reduced ferredoxin -> 2 L-Glutamate + 2 Oxidized ferredoxin  (cytosol)
   Genes: SEED_fig_6666666_289278_peg_4691

4. GLYCL 2 (GLYCL_2), EC 2.1.2.10
   CO2 + 5,10-Methylenetetrahydrofolate + NADH + Ammonium -> Glycine + NAD+ + 5,6,7,8-Tetrahydrofolate  (cytosol)
   Genes: SEED_fig_6666666_289278_peg_1368 or SEED_fig_6666666_289278_peg_3679

5. Carboxylic acid dissociation (H2CO3D)
   CO2 + H2O <-> Carbonic acid  (cytosol)
   Genes: SEED_fig_6666666_289278_peg_1225

6. Ferredoxin-nitrate reductase (NAR_syn), EC 1.7.7.2
   2 H+ + Nitrate + 2 Reduced ferredoxin -> H2O + Nitrite + 2 Oxidized ferredoxin  (cytosol)
   Genes: SEED_fig_6666666_289278_peg_2548

7. Nitrite reductase (NADH) (NTRIRx)
   4 H+ + 3 NADH + Nitrite -> H2O + 3 NAD+ + Ammonium hydroxide  (cytosol)
   Genes: SEED_fig_6666666_289278_peg_2546 and SEED_fig_6666666_289278_peg_2547

8. Nitrite reductase (NADPH) (NTRIRy), EC 1.7.1.4
   4 H+ + 3 NADPH + Nitrite -> H2O + 3 NADP+ + Ammonium hydroxide  (cytosol)
   Genes: SEED_fig_6666666_289278_peg_2546 and SEED_fig_6666666_289278_peg_2547

9. NADH:flavorubredoxin oxidoreductase (NHFRBO), EC 1.7.1.14
   H+ + NADH + 2 Nitric oxide -> H2O + Nitrous oxide + NAD+  (cytosol)
   Genes: SEED_fig_6666666_289278_peg_976

10. Nitrous oxide reductase (nadh) (N2OR), EC 1.7.99.6
   H+ + Nitrous oxide + NADH -> H2O + NAD+ + Nitrogen  (cytosol)

11. Nitrate reductase (Cytochrome c) periplasmic (NO3R3pp)
   4 H+ [cytosol] + Nitrate [cytosol] + 2 Ferrocytochrome C [cytosol] -> H2O [cytosol] + Nitrite [cytosol] + 2 H+ [periplasm] + 2 Ferricytochrome c [cytosol]

12. Ureidoglycolate hydrolase (UGLYCH), EC 3.5.3.19
   2 H+ + H2O + (-)-Ureidoglycolate -> CO2 + Glyoxylate + 2 Ammonium  (cytosol)
   Genes: SEED_fig_6666666_289278_peg_2799